SRR9205756.asm1 (Gibbons-Lab/2021_microbiome_course_data): NAD Metabolism
Organism: an organism or community that the file does not name
5 reactions and 3 genes.
The model file names no subsystems; reactions are grouped by the subsystem or pathway that their identifiers have in BiGG, VMH, KEGG or MetaCyc, so a group may be only a fragment of its pathway.

reaction | equation | compartment | EC | gene rule | PMID
Nicotinate-mononucleotide adenylyltransferase | ATP + Deamino-NAD+ + L-Glutamine + H2O -> AMP + L-Glutamate + H+ + NAD+ + Diphosphate | cytosol | 6.3.5.1 | k141_7_33 | -
Nicotinamide ribonucleotide phosphohydrolase | H2O + NMN -> Phosphate + N Ribosylnicotinamide | cytosol | 3.1.3.-, 3.1.3.5 | k141_61_189 | -
Purine nucleoside phosphorylase | Phosphate + N Ribosylnicotinamide <-> H+ + Nicotinamide + Alpha-D-Ribose 1-phosphate | cytosol | 2.4.2.1 | k141_87_74 | -
Nucleotide phosphatase | H+ + Nicotinate + Alpha-D-Ribose 1-phosphate -> Nicotinate D-ribonucleoside + Phosphate | cytosol | 2.4.2.1 | k141_87_74 | -
5'-nucleotidase | H2O + Nicotinate D-ribonucleotide -> Nicotinate D-ribonucleoside + Phosphate | cytosol | 3.1.3.-, 3.1.3.5 | k141_61_189 | -